BPE_RA1 (Devlin-Moyer/macaw): Fatty acid biosynthesis
Organism: an organism or community that the file does not name
43 reactions and 44 genes.

- ATP + Acetyl-CoA + HCO3- <-> ADP + Orthophosphate + Malonyl-CoA in the system. acetyl-CoA:carbon-dioxide ligase (ADP-forming) (EC 6.4.1.2), encoded by BP0449 or BP0889 or BP2996 or BP1910 or BP3591 or BP2997.
- Malonyl-CoA + Acyl-carrier protein <-> CoA + Malonyl-[acyl-carrier protein] in the system. Malonyl-CoA:[acyl-carrier-protein] S-malonyltransferase (EC 2.3.1.39, 2.3.1.85, 2.3.1.86, 2.3.1.-), encoded by BP2442.
- Malonyl-[acyl-carrier protein] + Acetyl-[acyl-carrier protein] <-> CO2 + Acyl-carrier protein + Acetoacetyl-[acp] in the system. Acyl-[acyl-carrier-protein]:malonyl-[acyl-carrier-protein] C-acyltransferase (decarboxylating) (EC 2.3.1.41, 2.3.1.85, 2.3.1.86, 2.3.1.179), encoded by BP2439.
- Malonyl-[acyl-carrier protein] + Dodecanoyl-[acyl-carrier protein] <-> CO2 + Acyl-carrier protein + 3-Oxotetradecanoyl-[acp] in the system. dodecanoyl-[acyl-carrier-protein]:malonyl-[acyl-carrier-protein] C-acyltransferase (decarboxylating) (EC 2.3.1.41, 2.3.1.85, 2.3.1.86, 2.3.1.179), encoded by BP2439.
- Malonyl-[acyl-carrier protein] + Butyryl-[acp] <-> CO2 + Acyl-carrier protein + 3-Oxohexanoyl-[acp] in the system. butyryl-[acyl-carrier protein]:malonyl-[acyl-carrier-protein] C-acyltransferase (decarboxylating) (EC 2.3.1.41, 2.3.1.85, 2.3.1.86, 2.3.1.179), encoded by BP2439.
- Malonyl-[acyl-carrier protein] + Hexanoyl-[acp] <-> CO2 + Acyl-carrier protein + 3-Oxooctanoyl-[acp] in the system. hexanoyl-[acyl-carrier protein]:malonyl-[acyl-carrier-protein] C-acyltransferase (decarboxylating) (EC 2.3.1.41, 2.3.1.85, 2.3.1.86, 2.3.1.179), encoded by BP2439.
- Malonyl-[acyl-carrier protein] + Octanoyl-[acp] <-> CO2 + Acyl-carrier protein + 3-Oxodecanoyl-[acp] in the system. Octanoyl-[acyl-carrier protein]:malonyl-[acyl-carrier-protein] C-acyltransferase (decarboxylating) (EC 2.3.1.41, 2.3.1.85, 2.3.1.86, 2.3.1.179), encoded by BP2439.
- Malonyl-[acyl-carrier protein] + Decanoyl-[acp] <-> CO2 + Acyl-carrier protein + 3-Oxododecanoyl-[acp] in the system. Decanoyl-[acyl-carrier protein]:malonyl-[acyl-carrier-protein] C-acyltransferase (decarboxylating) (EC 2.3.1.41, 2.3.1.85, 2.3.1.86, 2.3.1.179), encoded by BP2439.
- Malonyl-[acyl-carrier protein] + Tetradecanoyl-[acp] <-> CO2 + Acyl-carrier protein + 3-Oxohexadecanoyl-[acp] in the system. Tetradecanoyl-[acyl-carrier protein]:malonyl-[acyl-carrier-protein] C-acyltransferase (decarboxylating) (EC 2.3.1.41, 2.3.1.85, 2.3.1.86, 2.3.1.179), encoded by BP2439.
- NADP+ + (3R)-3-Hydroxypalmitoyl-[acyl-carrier protein] <-> NADPH + H+ + 3-Oxohexadecanoyl-[acp] in the system. (3R)-3-Hydroxypalmitoyl-[acyl-carrier-protein]:NADP+ oxidoreductase (EC 1.1.1.100, 2.3.1.85, 2.3.1.86, 2.3.1.-), encoded by BP2441 or BP2554 or BP2854 or BP0772 or BP1128 or BP1785 or BP2841 or BP2094 or BP1672 or BP1668 or BP0859 or BP1923 or BP0229 or BP1163 or BP0464 or BP2454 or BP1222 or BP3244 or BP0219 or BP1645 or BP0466 or BP1581 or BP2770 or BP1132 or BP2726 or BP0813.
- NADP+ + (R)-3-Hydroxydodecanoyl-[acp] <-> NADPH + H+ + 3-Oxododecanoyl-[acp] in the system. (3R)-3-Hydroxydodecanoyl-[acyl-carrier-protein]:NADP+ oxidoreductase (EC 1.1.1.100, 2.3.1.85, 2.3.1.86, 2.3.1.-), encoded by BP2441 or BP2554 or BP2854 or BP0772 or BP1128 or BP1785 or BP2841 or BP2094 or BP1672 or BP1668 or BP0859 or BP1923 or BP0229 or BP1163 or BP0464 or BP2454 or BP1222 or BP3244 or BP0219 or BP1645 or BP0466 or BP1581 or BP2770 or BP1132 or BP2726 or BP0813.
- NADP+ + (3R)-3-Hydroxydecanoyl-[acyl-carrier protein] <-> NADPH + 3-Oxodecanoyl-[acp] in the system. (3R)-3-Hydroxydecanoyl-[acyl-carrier-protein]:NADP+ oxidoreductase (EC 1.1.1.100, 2.3.1.85, 2.3.1.86, 2.3.1.-), encoded by BP2441 or BP2554 or BP2854 or BP0772 or BP1128 or BP1785 or BP2841 or BP2094 or BP1672 or BP1668 or BP0859 or BP1923 or BP0229 or BP1163 or BP0464 or BP2454 or BP1222 or BP3244 or BP0219 or BP1645 or BP0466 or BP1581 or BP2770 or BP1132 or BP2726 or BP0813.
- NADP+ + (3R)-3-Hydroxyoctanoyl-[acyl-carrier protein] <-> NADPH + H+ + 3-Oxooctanoyl-[acp] in the system. (3R)-3-Hydroxyoctanoyl-[acyl-carrier-protein]:NADP+ oxidoreductase (EC 1.1.1.100, 2.3.1.85, 2.3.1.86, 2.3.1.-), encoded by BP2441 or BP2554 or BP2854 or BP0772 or BP1128 or BP1785 or BP2841 or BP2094 or BP1672 or BP1668 or BP0859 or BP1923 or BP0229 or BP1163 or BP0464 or BP2454 or BP1222 or BP3244 or BP0219 or BP1645 or BP0466 or BP1581 or BP2770 or BP1132 or BP2726 or BP0813.
- NADP+ + (R)-3-Hydroxyhexanoyl-[acp] <-> NADPH + H+ + 3-Oxohexanoyl-[acp] in the system. (3R)-3-Hydroxyhexanoyl-[acyl-carrier-protein]:NADP+ oxidoreductase (EC 1.1.1.100, 2.3.1.85, 2.3.1.86, 2.3.1.-), encoded by BP2441 or BP2554 or BP2854 or BP0772 or BP1128 or BP1785 or BP2841 or BP2094 or BP1672 or BP1668 or BP0859 or BP1923 or BP0229 or BP1163 or BP0464 or BP2454 or BP1222 or BP3244 or BP0219 or BP1645 or BP0466 or BP1581 or BP2770 or BP1132 or BP2726 or BP0813.
- NADP+ + (3R)-3-Hydroxytetradecanoyl-[acyl-carrier protein] <-> NADPH + H+ + 3-Oxotetradecanoyl-[acp] in the system. (3R)-3-Hydroxytetradecanoyl-[acyl-carrier-protein]:NADP+ oxidoreductase (EC 1.1.1.100, 2.3.1.85, 2.3.1.86, 2.3.1.-), encoded by BP2441 or BP2554 or BP2854 or BP0772 or BP1128 or BP1785 or BP2841 or BP2094 or BP1672 or BP1668 or BP0859 or BP1923 or BP0229 or BP1163 or BP0464 or BP2454 or BP1222 or BP3244 or BP0219 or BP1645 or BP0466 or BP1581 or BP2770 or BP1132 or BP2726 or BP0813.
- NADP+ + (3R)-3-Hydroxybutanoyl-[acyl-carrier protein] <-> NADPH + H+ + Acetoacetyl-[acp] in the system. (3R)-3-Hydroxybutanoyl-[acyl-carrier protein]:NADP+ oxidoreductase (EC 1.1.1.100, 2.3.1.85, 2.3.1.86, 2.3.1.-), encoded by BP2441 or BP2554 or BP2854 or BP0772 or BP1128 or BP1785 or BP2841 or BP2094 or BP1672 or BP1668 or BP0859 or BP1923 or BP0229 or BP1163 or BP0464 or BP2454 or BP1222 or BP3244 or BP0219 or BP1645 or BP0466 or BP1581 or BP2770 or BP1132 or BP2726 or BP0813.
- Acetyl-CoA + Malonyl-[acyl-carrier protein] <-> CoA + CO2 + Acetoacetyl-[acp] in the system. acetyl-CoA:malonyl-[acyl-carrier protein] C-acetyltransferase (decarboxylating) (EC 2.3.1.180), encoded by BP2443.
- Malonyl-[acyl-carrier protein] + Hexadecanoyl-[acp] -> CO2 + Acyl-carrier protein + 3-Oxostearoyl-[acp] in the system. 3oxoacyl-acp synthase (c18:0) (EC 2.3.1.41, 2.3.1.179, 2.3.1.199, 2.3.1.-), encoded by BP2439.
- NADPH + H+ + 3-Oxostearoyl-[acp] <-> NADP+ + (R)-3-Hydroxyoctadecanoyl-[acp] in the system. 3oxoacyl-acp reductase (c18:0) (EC 1.1.1.100, 2.3.1.-), encoded by BP2441 or BP2554 or BP2854 or BP0772 or BP1128 or BP1785 or BP2841 or BP2094 or BP1672 or BP1668 or BP0859 or BP1923 or BP0229 or BP1163 or BP0464 or BP2454 or BP1222 or BP3244 or BP0219 or BP1645 or BP0466 or BP1581 or BP2770 or BP1132 or BP2726 or BP0813.
- (R)-3-Hydroxyoctadecanoyl-[acp] <-> H2O + (2E)-Octadecenoyl-[acp] in the system. 3hydroxyacyl-acp dehydratase (c18:0) (EC 2.3.1.-, 4.2.1.-), encoded by BP1430.
- NADH + H+ + (2E)-Octadecenoyl-[acp] <-> NAD+ + Octadecanoyl-[acyl-carrier protein] in the system. octadecanoyl-[acp]:NAD+ trans-2-oxidoreductase (EC 1.3.1.9, 1.3.1.-, 2.3.1.-), encoded by BP3215 or BP1002.
- ATP + CoA + Hexadecanoic acid <-> Diphosphate + AMP + Palmitoyl-CoA in the system. Palmitate:CoA ligase (AMP-forming) (EC 6.2.1.3), encoded by BP2811 or BP2870 or BP0778 or BP0329 or BP0930 or BP1099.
- (3R)-3-Hydroxybutanoyl-[acyl-carrier protein] <-> H2O + But-2-enoyl-[acyl-carrier protein] in the system. (3R)-3-Hydroxybutanoyl-[acyl-carrier-protein] hydro-lyase (EC 2.3.1.85, 2.3.1.86, 2.3.1.-, 4.2.1.59), encoded by BP1430.
- NAD+ + Butyryl-[acp] <-> NADH + H+ + But-2-enoyl-[acyl-carrier protein] in the system. butyryl-[acp]:NAD+ trans-2-oxidoreductase (EC 1.3.1.9, 2.3.1.-), encoded by BP3215 or BP1002.
- NADP+ + Butyryl-[acp] <-> NADPH + H+ + But-2-enoyl-[acyl-carrier protein] in the system. butyryl-[acp]:NADP+ trans-2-oxidoreductase (EC 1.3.1.10, 1.3.1.39, 1.3.1.104, 2.3.1.85), encoded by BP0229 or BP1163 or BP3215 or BP1002.
- (3R)-3-Hydroxydecanoyl-[acyl-carrier protein] <-> H2O + trans-Dec-2-enoyl-[acp] in the system. (3R)-3-Hydroxybutanoyl-[acyl-carrier-protein] hydro-lyase (EC 2.3.1.85, 2.3.1.86, 2.3.1.-, 4.2.1.59), encoded by BP1430.
- NAD+ + Decanoyl-[acp] <-> NADH + H+ + trans-Dec-2-enoyl-[acp] in the system. decanoyl-[acp]:NAD+ trans-2-oxidoreductase (EC 1.3.1.9, 2.3.1.-), encoded by BP3215 or BP1002.
- NADP+ + Decanoyl-[acp] <-> NADPH + H+ + trans-Dec-2-enoyl-[acp] in the system. decanoyl-[acp]:NADP+ trans-2-oxidoreductase (EC 1.3.1.10, 1.3.1.39, 1.3.1.104, 2.3.1.85), encoded by BP0229 or BP1163 or BP3215 or BP1002.
- (3R)-3-Hydroxyoctanoyl-[acyl-carrier protein] <-> H2O + trans-Oct-2-enoyl-[acp] in the system. (3R)-3-Hydroxybutanoyl-[acyl-carrier-protein] hydro-lyase; (EC 2.3.1.85, 2.3.1.86, 2.3.1.-, 4.2.1.59), encoded by BP1430.
- NAD+ + Octanoyl-[acp] <-> NADH + H+ + trans-Oct-2-enoyl-[acp] in the system. octanoyl-[acp]:NAD+ trans-2-oxidoreductase (EC 1.3.1.9, 2.3.1.-), encoded by BP3215 or BP1002.
- NADP+ + Octanoyl-[acp] <-> NADPH + H+ + trans-Oct-2-enoyl-[acp] in the system. octanoyl-[acp]:NADP+ trans-2-oxidoreductase (EC 1.3.1.10, 1.3.1.39, 1.3.1.104, 2.3.1.85), encoded by BP0229 or BP1163 or BP3215 or BP1002.
- (3R)-3-Hydroxypalmitoyl-[acyl-carrier protein] <-> H2O + trans-Hexadec-2-enoyl-[acp] in the system. (3R)-3-hydroxypalmitoyl-[acyl-carrier-protein] hydro-lyase (EC 2.3.1.85, 2.3.1.86, 2.3.1.-, 4.2.1.59), encoded by BP1430.
- NAD+ + Hexadecanoyl-[acp] <-> NADH + H+ + trans-Hexadec-2-enoyl-[acp] in the system. hexadecanoyl-[acp]:NAD+ trans-2-oxidoreductase (EC 1.3.1.9, 2.3.1.-), encoded by BP3215 or BP1002.
- NADP+ + Hexadecanoyl-[acp] <-> NADPH + H+ + trans-Hexadec-2-enoyl-[acp] in the system. hexadecanoyl-[acp]:NADP+ trans-2-oxidoreductase (EC 1.3.1.10, 1.3.1.39, 1.3.1.104, 2.3.1.85), encoded by BP0229 or BP1163 or BP3215 or BP1002.
- (3R)-3-Hydroxytetradecanoyl-[acyl-carrier protein] <-> H2O + trans-Tetradec-2-enoyl-[acp] in the system. (3R)-3-Hydroxypalmitoyl-[acyl-carrier-protein] hydro-lyase (EC 2.3.1.85, 2.3.1.86, 2.3.1.-, 4.2.1.59), encoded by BP1430.
- NAD+ + Tetradecanoyl-[acp] <-> NADH + H+ + trans-Tetradec-2-enoyl-[acp] in the system. tetradecanoyl-[acp]:NAD+ trans-2-oxidoreductase (EC 1.3.1.9, 2.3.1.-), encoded by BP3215 or BP1002.
- NADP+ + Tetradecanoyl-[acp] <-> NADPH + H+ + trans-Tetradec-2-enoyl-[acp] in the system. tetradecanoyl-[acp]:NADP+ trans-2-oxidoreductase (EC 1.3.1.10, 1.3.1.39, 1.3.1.104, 2.3.1.85), encoded by BP0229 or BP1163 or BP3215 or BP1002.
- NAD+ + Dodecanoyl-[acyl-carrier protein] <-> NADH + H+ + trans-Dodec-2-enoyl-[acp] in the system. dodecanoyl-[acp]:NAD+ trans-2-oxidoreductase (EC 1.3.1.9, 2.3.1.-), encoded by BP3215 or BP1002.
- NADP+ + Dodecanoyl-[acyl-carrier protein] <-> NADPH + H+ + trans-Dodec-2-enoyl-[acp] in the system. dodecanoyl-[acp]:NADP+ trans-2-oxidoreductase (EC 1.3.1.10, 1.3.1.39, 1.3.1.104, 2.3.1.85), encoded by BP0229 or BP1163 or BP3215 or BP1002.
- (R)-3-Hydroxydodecanoyl-[acp] <-> H2O + trans-Dodec-2-enoyl-[acp] in the system. (3R)-3-Hydroxybutanoyl-[acyl-carrier-protein] hydro-lyase (EC 2.3.1.85, 2.3.1.86, 2.3.1.-, 4.2.1.59), encoded by BP1430.
- (R)-3-Hydroxyhexanoyl-[acp] <-> H2O + trans-Hex-2-enoyl-[acp] in the system. (3R)-3-Hydroxybutanoyl-[acyl-carrier-protein] hydro-lyase (EC 2.3.1.85, 2.3.1.86, 2.3.1.-, 4.2.1.59), encoded by BP1430.
- NAD+ + Hexanoyl-[acp] <-> NADH + H+ + trans-Hex-2-enoyl-[acp] in the system. hexanoyl-[acp]:NAD+ trans-2-oxidoreductase (EC 1.3.1.9, 2.3.1.-), encoded by BP3215 or BP1002.
- NADP+ + Hexanoyl-[acp] <-> NADPH + H+ + trans-Hex-2-enoyl-[acp] in the system. hexanoyl-[acp]:NADP+ trans-2-oxidoreductase (EC 1.3.1.10, 1.3.1.39, 1.3.1.104, 2.3.1.85), encoded by BP0229 or BP1163 or BP3215 or BP1002.